84112.437 (emmamglass/ProbioticsAndWomensHealth): Monoterpenoid biosynthesis
Organism: Eggerthella lenta
3 reactions and 1 gene.
The model file names no subsystems; reactions are grouped by the subsystem or pathway that their identifiers have in BiGG, VMH, KEGG or MetaCyc, so a group may be only a fragment of its pathway.

reaction | equation | compartment | EC | gene rule | PMID
(-)-Limonene,NADPH:oxygen oxidoreductase (6-hydroxylating) | Limonene + NADPH + O2 + H+ → (-)-trans-Carveol + H2O + NADP | cytosol | 1.14.13.48 | ag:AAC25032 | -
Carveol Dehydrogenase | NADP + (-)-trans-Carveol ⇌ Carvol + NADPH + H+ | cytosol | 1.1.1.243 | ag:AAC25032 | -
(-)-Limonene,NADPH:oxygen oxidoreductase (7-hydroxylating) | NADPH + O2 + H+ + Limonene → Perillyl alcohol + H2O + NADP | cytosol | 1.14.13.49 | ag:AAC25032 | -